De Novo Triacylglycerol Biosynthesis TG(20:0/i-24:0/19:0) (PW142576)

Organism: Mus musculus
Category: Metabolic
Propagated by homology from PW035299

Description
A triglyceride (TG, triacylglycerol, TAG, or triacylglyceride) is an ester derived from glycerol and three fatty acids. Triglycerides are the main constituents of body fat in humans and other animals, as well as vegetable fat. They are also present in the blood to enable the bidirectional transference of adipose fat and blood glucose from the liver, and are a major component of human skin oils. (Wikipedia) De novo biosynthesis of triglycerides is also known as the phosphatidic acid pathway, and it is mainly associated with the liver and adipose tissue. All membrane-localized enzymes are coloured dark green in the image. First, dihydroxyacetone phosphate (or glycerone phosphate) from glycolysis is used by the cytosolic enzyme glycerol-3-phosphate dehydrogenase [NAD(+)] to synthesize sn-glycerol 3-phosphate. Second, the mitochondrial outer membrane enzyme glycerol-3-phosphate acyltransferase esterifies an acyl-group to the sn-1 position of sn-glycerol 3-phosphate to form 1-acyl-sn-glycerol 3-phosphate (lysophosphatidic acid or LPA). The next three steps are localized to the endoplasmic reticulum membrane. The enzyme 1-acyl-sn-glycerol-3-phosphate acyltransferase converts LPA into phosphatidic acid (1,2-diacyl-sn-glycerol 3-phosphate) by esterifying an acyl-group to the sn-2 position of the glycerol backbone. Next, magnesium-dependent phosphatidate phosphatase catalyzes the conversion of phosphatidic acid into diacylglycerol. Last, the enzyme diacylglycerol O-acyltransferase synthesizes triacylglycerol from diacylglycerol and a fatty acyl-CoA.

Proteins
Glycerol-3-phosphate dehydrogenase [NAD(+)], cytoplasmic (Gpd1, P13707); Glycerol-3-phosphate dehydrogenase [NAD(+)], cytoplasmic (Gpd1, Q5DTS5); Glycerol-3-phosphate acyltransferase; 1-acyl-sn-glycerol-3-phosphate acyltransferase

Genes in the diagram
Gpam, Agpat1, Lpin1, Dgat1

Metabolites
Coenzyme A; DG(20:0/i-24:0/0:0); Dihydroxyacetone phosphate; Eicosanoyl-CoA; Glycerol 3-phosphate; Hydrogen Ion; Isotetracosanoyl-CoA; LysoPA(20:0/0:0); NAD; NADH; Nonadecanoyl-CoA; PA(20:0/i-24:0); Phosphate; TG(20:0/i-24:0/19:0); Water

Reactions among these elements
1. Dihydroxyacetone phosphate + NADH => Glycerol 3-phosphate + NAD; enzyme: Glycerol-3-phosphate dehydrogenase [NAD(+)], cytoplasmic (Gpd1)
2. Eicosanoyl-CoA + Glycerol 3-phosphate => Coenzyme A + LysoPA(20:0/0:0); enzyme: Glycerol-3-phosphate acyltransferase (Gpam)
3. LysoPA(20:0/0:0) + Isotetracosanoyl-CoA => Coenzyme A + PA(20:0/i-24:0); enzyme: 1-Acyl-sn-glycerol-3-phosphate acyltransferase (Agpat2)
4. PA(20:0/i-24:0) + Water => DG(20:0/i-24:0/0:0) + Phosphate; enzyme: Phosphatidate phosphatase (Lpin1)
5. DG(20:0/i-24:0/0:0) + Nonadecanoyl-CoA => TG(20:0/i-24:0/19:0) + Coenzyme A; enzyme: Diacylglycerol O-acyltransferase